A KEGG organism pathway
Organism: Endozoicomonas sp. GU-1 (Prokaryotes > Bacteria > other Gammaproteobacteria > Endozoicomonas)
Genes are placed on KEGG's reference pathway by orthology. The organism may not use every step.
Only part of this genome's gene assignments is listed here. (part 1 of 2)

[Reaction sequence 1]
1) GTP => 2,5-Diamino-6-(5-phospho-D-ribosylamino)pyrimidin-4(3H)-one. GTP + 4 H2O <=> Formate + 2,5-Diamino-6-(5-phospho-D-ribosylamino)pyrimidin-4(3H)-one + 2 Orthophosphate (R00425, EC 3.5.4.25). Catalysed by GTP cyclohydrolase II: ribA (O2T12_20345); 3,4-dihydroxy 2-butanone 4-phosphate synthase / GTP cyclohydrolase II: ribBA (O2T12_20320).
2) 2,5-Diamino-6-(5-phospho-D-ribosylamino)pyrimidin-4(3H)-one => 5-Amino-6-(5'-phosphoribosylamino)uracil. 2,5-Diamino-6-(5-phospho-D-ribosylamino)pyrimidin-4(3H)-one + H2O <=> 5-Amino-6-(5'-phosphoribosylamino)uracil + Ammonia (R03459, EC 3.5.4.26). Catalysed by diaminohydroxyphosphoribosylaminopyrimidine deaminase / 5-amino-6-(5-phosphoribosylamino)uracil reductase: ribD (O2T12_20305).
3) 5-Amino-6-(5'-phosphoribosylamino)uracil => 5-Amino-6-(5'-phospho-D-ribitylamino)uracil. 5-Amino-6-(5'-phospho-D-ribitylamino)uracil + NADP+ <=> 5-Amino-6-(5'-phosphoribosylamino)uracil + NADPH + H+ (R03458, EC 1.1.1.193). Catalysed by diaminohydroxyphosphoribosylaminopyrimidine deaminase / 5-amino-6-(5-phosphoribosylamino)uracil reductase: ribD.
4) 5-Amino-6-(5'-phospho-D-ribitylamino)uracil => 5-Amino-6-(1-D-ribitylamino)uracil. 5-Amino-6-(5'-phospho-D-ribitylamino)uracil + H2O <=> 5-Amino-6-(1-D-ribitylamino)uracil + Orthophosphate (R07280, EC 3.1.3.104). Catalysed by FMN hydrolase / 5-amino-6-(5-phospho-D-ribitylamino)uracil phosphatase: O2T12_01175.
5) New starting compound: D-Ribulose 5-phosphate => L-3,4-Dihydroxybutan-2-one 4-phosphate. D-Ribulose 5-phosphate <=> L-3,4-Dihydroxybutan-2-one 4-phosphate + Formate (R07281, EC 4.1.99.12). Catalysed by 3,4-dihydroxy 2-butanone 4-phosphate synthase / GTP cyclohydrolase II: ribBA.
6) 5-Amino-6-(1-D-ribitylamino)uracil + L-3,4-Dihydroxybutan-2-one 4-phosphate => 6,7-Dimethyl-8-(D-ribityl)lumazine. 5-Amino-6-(1-D-ribitylamino)uracil + L-3,4-Dihydroxybutan-2-one 4-phosphate <=> 6,7-Dimethyl-8-(D-ribityl)lumazine + 2 H2O + Orthophosphate (R04457, EC 2.5.1.78). Catalysed by 6,7-dimethyl-8-ribityllumazine synthase: ribH (O2T12_20050).
7) 6,7-Dimethyl-8-(D-ribityl)lumazine => Riboflavin. 2 6,7-Dimethyl-8-(D-ribityl)lumazine <=> Riboflavin + 5-Amino-6-(1-D-ribitylamino)uracil (R00066, EC 2.5.1.9). Catalysed by riboflavin synthase: O2T12_14665.
8) Riboflavin => FMN. ATP + Riboflavin <=> ADP + FMN (R00549, EC 2.7.1.26). Catalysed by riboflavin kinase / FMN adenylyltransferase: ribF (O2T12_05875).
9) FMN => FAD. ATP + FMN <=> Diphosphate + FAD (R00161, EC 2.7.7.2). Catalysed by riboflavin kinase / FMN adenylyltransferase: ribF.

[Reaction sequence 2]
1) L-Glutamyl-tRNA(Glu) => (S)-4-Amino-5-oxopentanoate. L-Glutamyl-tRNA(Glu) + NADPH + H+ <=> (S)-4-Amino-5-oxopentanoate + tRNA(Glu) + NADP+ (R04109, EC 1.2.1.70). Catalysed by glutamyl-tRNA reductase: hemA (O2T12_08050).
2) (S)-4-Amino-5-oxopentanoate => 5-Aminolevulinate. 5-Aminolevulinate <=> (S)-4-Amino-5-oxopentanoate (R02272, EC 5.4.3.8). Catalysed by glutamate-1-semialdehyde 2,1-aminomutase: hemL (O2T12_06600).
3) 5-Aminolevulinate => Porphobilinogen. 2 5-Aminolevulinate <=> Porphobilinogen + 2 H2O (R00036, EC 4.2.1.24). Catalysed by porphobilinogen synthase: hemB (O2T12_22700).
4) Porphobilinogen => Hydroxymethylbilane. 4 Porphobilinogen + H2O <=> Hydroxymethylbilane + 4 Ammonia (R00084, EC 2.5.1.61). Catalysed by hydroxymethylbilane synthase: hemC (O2T12_23175).
5) Hydroxymethylbilane => Uroporphyrinogen III. Hydroxymethylbilane <=> Uroporphyrinogen III + H2O (R03165, EC 4.2.1.75). Catalysed by uroporphyrinogen-III synthase: O2T12_23185.
6) Uroporphyrinogen III => Precorrin 2. 2 S-Adenosyl-L-methionine + Uroporphyrinogen III <=> 2 S-Adenosyl-L-homocysteine + Precorrin 2 (R03194, EC 2.1.1.107). Catalysed by uroporphyrin-III C-methyltransferase / precorrin-2 dehydrogenase / sirohydrochlorin ferrochelatase: cysG (O2T12_14025); uroporphyrin-III C-methyltransferase: O2T12_23190.
7) Precorrin 2 => Sirohydrochlorin. Precorrin 2 + NAD+ <=> Sirohydrochlorin + NADH + H+ (R03947, EC 1.3.1.76). Catalysed by uroporphyrin-III C-methyltransferase / precorrin-2 dehydrogenase / sirohydrochlorin ferrochelatase: cysG.
8) Sirohydrochlorin => Siroheme. Siroheme + 2 H+ <=> Fe2+ + Sirohydrochlorin (R02864, EC 4.99.1.4). Catalysed by uroporphyrin-III C-methyltransferase / precorrin-2 dehydrogenase / sirohydrochlorin ferrochelatase: cysG.

[Reaction sequence 3]
1) L-Glutamine => Carbamoyl phosphate. 2 ATP + L-Glutamine + HCO3- + H2O <=> 2 ADP + Orthophosphate + L-Glutamate + Carbamoyl phosphate (R00575, EC 6.3.5.5). Catalysed by carbamoyl-phosphate synthase large subunit: carB (O2T12_20275); carbamoyl-phosphate synthase small subunit: carA (O2T12_20280).
2) Carbamoyl phosphate => N-Carbamoyl-L-aspartate. Carbamoyl phosphate + L-Aspartate <=> Orthophosphate + N-Carbamoyl-L-aspartate (R01397, EC 2.1.3.2). Catalysed by aspartate carbamoyltransferase catalytic subunit: pyrB (O2T12_21415); aspartate carbamoyltransferase regulatory subunit: pyrI (O2T12_21420).
3) N-Carbamoyl-L-aspartate => (S)-Dihydroorotate. (S)-Dihydroorotate + H2O <=> N-Carbamoyl-L-aspartate (R01993, EC 3.5.2.3). Catalysed by dihydroorotase: pyrC (O2T12_17860).
4) (S)-Dihydroorotate => Orotate. (S)-Dihydroorotate + Fumarate <=> Orotate + Succinate (R01867, EC 1.3.98.1). Catalysed by dihydroorotate dehydrogenase (fumarate): O2T12_02500. Alternatively: (S)-Dihydroorotate + Quinone <=> Orotate + Hydroquinone (R01868, EC 1.3.5.2). Catalysed by dihydroorotate dehydrogenase: O2T12_16185.
5) Orotate + 5-Phospho-alpha-D-ribose 1-diphosphate => Orotidine 5'-phosphate. Orotidine 5'-phosphate + Diphosphate <=> Orotate + 5-Phospho-alpha-D-ribose 1-diphosphate (R01870, EC 2.4.2.10). Catalysed by orotate phosphoribosyltransferase: pyrE (O2T12_00220).
6) Orotidine 5'-phosphate => UMP. Orotidine 5'-phosphate <=> UMP + CO2 (R00965, EC 4.1.1.23). Catalysed by orotidine-5'-phosphate decarboxylase: pyrF (O2T12_01265).

[Reaction sequence 4]
1) D-Erythrose 4-phosphate <=> 4-Phospho-D-erythronate. D-Erythrose 4-phosphate + NAD+ + H2O <=> 4-Phospho-D-erythronate + NADH + H+ (R01825, EC 1.2.1.72). Catalysed by D-erythrose 4-phosphate dehydrogenase: O2T12_23485.
2) 4-Phospho-D-erythronate <=> 2-Oxo-3-hydroxy-4-phosphobutanoate. 4-Phospho-D-erythronate + NAD+ <=> 2-Oxo-3-hydroxy-4-phosphobutanoate + NADH + H+ (R04210, EC 1.1.1.290). Catalysed by erythronate-4-phosphate dehydrogenase: pdxB (O2T12_16930).
3) 2-Oxo-3-hydroxy-4-phosphobutanoate <=> O-Phospho-4-hydroxy-L-threonine. O-Phospho-4-hydroxy-L-threonine + 2-Oxoglutarate <=> 2-Oxo-3-hydroxy-4-phosphobutanoate + L-Glutamate (R05085, EC 2.6.1.52). Catalysed by phosphoserine aminotransferase: serC (O2T12_11285).
4) O-Phospho-4-hydroxy-L-threonine => 2-Amino-3-oxo-4-phosphonooxybutyrate. O-Phospho-4-hydroxy-L-threonine + NAD+ <=> 2-Amino-3-oxo-4-phosphonooxybutyrate + NADH + H+ (R05681, EC 1.1.1.262). Catalysed by 4-hydroxythreonine-4-phosphate dehydrogenase: pdxA (O2T12_06290).
5) 2-Amino-3-oxo-4-phosphonooxybutyrate => 3-Amino-2-oxopropyl phosphate. 2-Amino-3-oxo-4-phosphonooxybutyrate <=> 3-Amino-2-oxopropyl phosphate + CO2 (R07406, EC 1.1.1.262). Catalysed by 4-hydroxythreonine-4-phosphate dehydrogenase: pdxA.
6) 3-Amino-2-oxopropyl phosphate => Pyridoxine phosphate. 3-Amino-2-oxopropyl phosphate + 1-Deoxy-D-xylulose 5-phosphate <=> Pyridoxine phosphate + Orthophosphate + 2 H2O (R05838, EC 2.6.99.2). Catalysed by pyridoxine 5-phosphate synthase: pdxJ (O2T12_11185).
7) Pyridoxine phosphate => Pyridoxal phosphate. Pyridoxine phosphate + Oxygen <=> Hydrogen peroxide + Pyridoxal phosphate (R00278, EC 1.4.3.5). Catalysed by pyridoxamine 5'-phosphate oxidase: pdxH (O2T12_14555).

[Reaction sequence 5]
1) UMP <=> UDP. ATP + UMP <=> ADP + UDP (R00158, EC 2.7.4.22). Catalysed by uridylate kinase: pyrH (O2T12_12090).
2) UDP <=> UTP. ATP + UDP <=> ADP + UTP (R00156, EC 2.7.4.6). Catalysed by nucleoside-diphosphate kinase: ndk (O2T12_10830).
3) UTP => CTP. ATP + UTP + Ammonia <=> ADP + Orthophosphate + CTP (R00571, EC 6.3.4.2). Catalysed by CTP synthase: O2T12_12225. Alternatively: ATP + UTP + L-Glutamine + H2O <=> ADP + Orthophosphate + CTP + L-Glutamate (R00573, EC 6.3.4.2). Catalysed by CTP synthase: O2T12_12225.
4) CTP <=> CDP. ATP + CDP <=> ADP + CTP (R00570, EC 2.7.4.6). Catalysed by nucleoside-diphosphate kinase: ndk.

[Reaction sequence 6]
1) Pimeloyl-[acyl-carrier protein] => 8-Amino-7-oxononanoate. Pimeloyl-[acyl-carrier protein] + L-Alanine <=> 8-Amino-7-oxononanoate + Acyl-carrier protein + CO2 (R10124, EC 2.3.1.47). Catalysed by 8-amino-7-oxononanoate synthase: bioF (O2T12_04610).
2) New starting compound: Pimeloyl-CoA => 8-Amino-7-oxononanoate. Pimeloyl-CoA + L-Alanine <=> 8-Amino-7-oxononanoate + CoA + CO2 (R03210, EC 2.3.1.47). Catalysed by 8-amino-7-oxononanoate synthase: bioF.
3) 8-Amino-7-oxononanoate => 7,8-Diaminononanoate. S-Adenosyl-L-methionine + 8-Amino-7-oxononanoate <=> S-Adenosyl-4-methylthio-2-oxobutanoate + 7,8-Diaminononanoate (R03231, EC 2.6.1.62). Catalysed by adenosylmethionine---8-amino-7-oxononanoate aminotransferase: bioA (O2T12_20055).
4) 7,8-Diaminononanoate => Dethiobiotin. ATP + 7,8-Diaminononanoate + CO2 <=> ADP + Orthophosphate + Dethiobiotin (R03182, EC 6.3.3.3). Catalysed by dethiobiotin synthetase: bioD (O2T12_04625).
5) Dethiobiotin => Biotin. Dethiobiotin + Sulfur donor + 2 S-Adenosyl-L-methionine + 2 e- + 2 H+ <=> Biotin + 2 L-Methionine + 2 5'-Deoxyadenosine (R01078, EC 2.8.1.6). Catalysed by biotin synthase: bioB (O2T12_04605).

[Reaction sequence 7]
1) GTP => (8S)-3',8-Cyclo-7,8-dihydroguanosine 5'-triphosphate. GTP + S-Adenosyl-L-methionine + Reduced acceptor <=> (8S)-3',8-Cyclo-7,8-dihydroguanosine 5'-triphosphate + 5'-Deoxyadenosine + L-Methionine + Acceptor (R09394, EC 4.1.99.22). Catalysed by GTP 3',8-cyclase: moaA (O2T12_21090).
2) (8S)-3',8-Cyclo-7,8-dihydroguanosine 5'-triphosphate => Precursor Z. (8S)-3',8-Cyclo-7,8-dihydroguanosine 5'-triphosphate + H2O <=> Precursor Z + Diphosphate (R11372, EC 4.6.1.17). Catalysed by cyclic pyranopterin monophosphate synthase: moaC (O2T12_21190).
3) Precursor Z => Molybdopterin. Precursor Z + 2 Thiocarboxy-[sulfur-carrier protein] <=> Molybdopterin + 2 Sulfur-carrier protein (R09395, EC 2.8.1.12). Catalysed by molybdopterin synthase catalytic subunit: moaE (O2T12_21180).
4) Molybdopterin => Adenylated molybdopterin. ATP + Molybdopterin <=> Diphosphate + Adenylated molybdopterin (R09726, EC 2.7.7.75). Catalysed by molybdopterin adenylyltransferase: moaB (O2T12_21195).
5) Adenylated molybdopterin => Molybdoenzyme molybdenum cofactor. Adenylated molybdopterin + Molybdate <=> Molybdoenzyme molybdenum cofactor + AMP + H2O (R09735, EC 2.10.1.1). Catalysed by molybdopterin molybdotransferase: moeA (O2T12_21100).

[Reaction sequence 8]
1) IMP => N6-(1,2-Dicarboxyethyl)-AMP. GTP + IMP + L-Aspartate <=> GDP + Orthophosphate + N6-(1,2-Dicarboxyethyl)-AMP (R01135, EC 6.3.4.4). Catalysed by adenylosuccinate synthase: O2T12_22295.
2) N6-(1,2-Dicarboxyethyl)-AMP => AMP. N6-(1,2-Dicarboxyethyl)-AMP <=> Fumarate + AMP (R01083, EC 4.3.2.2). Catalysed by adenylosuccinate lyase: purB (O2T12_13865).
3) AMP => ADP. ATP + AMP <=> 2 ADP (R00127, EC 2.7.4.3). Catalysed by adenylate kinase: adk (O2T12_20410).
4) ADP => ATP. ATP + NDP <=> ADP + Nucleoside triphosphate (R00331, EC 2.7.4.6). Catalysed by nucleoside-diphosphate kinase: ndk.

[Reaction sequence 9]
1) Octanoyl-[acp] => [Lipoyl-carrier protein E2]-N6-octanoyl-L-lysine. Octanoyl-[acp] + Lipoyl-carrier protein E2 <=> [Lipoyl-carrier protein E2]-N6-octanoyl-L-lysine + Acyl-carrier protein (R12427, EC 2.3.1.181). Catalysed by lipoyl(octanoyl) transferase: lipB (O2T12_06455).
2) [Lipoyl-carrier protein E2]-N6-octanoyl-L-lysine => Enzyme N6-(dihydrolipoyl)lysine. [Lipoyl-carrier protein E2]-N6-octanoyl-L-lysine + [Fe-S] cluster scaffold protein carrying a [4Fe-4S]2+ cluster + 2 S-Adenosyl-L-methionine + 2 Reduced [2Fe-2S] ferredoxin + 8 H+ <=> Enzyme N6-(dihydrolipoyl)lysine + [Fe-S] cluster scaffold protein + 2 Hydrogen sulfide + 4 Fe2+ + 2 L-Methionine + 2 5'-Deoxyadenosine + 2 Oxidized [2Fe-2S] ferredoxin (R12423, EC 2.8.1.8). Catalysed by lipoyl synthase: lipA (O2T12_06460).
3) From the substrate of step 1: Octanoyl-[acp] => [Glycine cleavage system H]-N6-octanoyl-L-lysine. Octanoyl-[acp] + Glycine cleavage system H <=> [Glycine cleavage system H]-N6-octanoyl-L-lysine + Acyl-carrier protein (R12428, EC 2.3.1.181). Catalysed by lipoyl(octanoyl) transferase: lipB.
4) [Glycine cleavage system H]-N6-octanoyl-L-lysine => Dihydrolipoylprotein. [Glycine cleavage system H]-N6-octanoyl-L-lysine + [Fe-S] cluster scaffold protein carrying a [4Fe-4S]2+ cluster + 2 S-Adenosyl-L-methionine + 2 Reduced [2Fe-2S] ferredoxin + 8 H+ <=> Dihydrolipoylprotein + [Fe-S] cluster scaffold protein + 2 Hydrogen sulfide + 4 Fe2+ + 2 L-Methionine + 2 5'-Deoxyadenosine + 2 Oxidized [2Fe-2S] ferredoxin (R12424, EC 2.8.1.8). Catalysed by lipoyl synthase: lipA.

[Reaction sequence 10]
1) L-Glutamate => gamma-L-Glutamyl-L-cysteine. ATP + L-Glutamate + L-Cysteine <=> ADP + Orthophosphate + gamma-L-Glutamyl-L-cysteine (R00894, EC 6.3.2.2). Catalysed by glutamate---cysteine ligase: O2T12_23275.
2) gamma-L-Glutamyl-L-cysteine => Glutathione. ATP + gamma-L-Glutamyl-L-cysteine + Glycine <=> ADP + Orthophosphate + Glutathione (R00497, EC 6.3.2.3). Catalysed by glutathione synthase: gshB (O2T12_22745).

[Reaction sequence 11 (genes listed for only part of it)]
1) L-Glutamate => L-Glutamyl-tRNA(Glu). tRNA(Glu) + L-Glutamate + ATP <=> L-Glutamyl-tRNA(Glu) + Diphosphate + AMP (R05578, EC 6.1.1.17). Catalysed by glutamyl-tRNA synthetase: gltX (O2T12_19930).
2) L-Glutamyl-tRNA(Glu) => (S)-4-Amino-5-oxopentanoate. Reaction R04109 (hemA), as in step 1 of reaction sequence 2.
3) (S)-4-Amino-5-oxopentanoate => 5-Aminolevulinate. Reaction R02272 (hemL), as in step 2 of reaction sequence 2.
4) 5-Aminolevulinate => Porphobilinogen. Reaction R00036 (hemB), as in step 3 of reaction sequence 2.
5) Porphobilinogen => Hydroxymethylbilane. Reaction R00084 (hemC), as in step 4 of reaction sequence 2.
6) Hydroxymethylbilane => Uroporphyrinogen III. Reaction R03165 (O2T12_23185), as in step 5 of reaction sequence 2.
7) Uroporphyrinogen III => Coproporphyrinogen III. Reaction R03197.
8) Coproporphyrinogen III => Protoporphyrinogen IX. Coproporphyrinogen III + Oxygen <=> Protoporphyrinogen IX + 2 CO2 + 2 H2O (R03220, EC 1.3.3.3). Catalysed by coproporphyrinogen III oxidase: hemF (O2T12_00930). Alternatively: Coproporphyrinogen III + 2 S-Adenosyl-L-methionine <=> Protoporphyrinogen IX + 2 CO2 + 2 L-Methionine + 2 5'-Deoxyadenosine (R06895, EC 1.3.98.3). Catalysed by oxygen-independent coproporphyrinogen III oxidase: hemN (O2T12_18385).
9) Protoporphyrinogen IX => Protoporphyrin. Protoporphyrinogen IX + 3 Quinone <=> Protoporphyrin + 3 Hydroquinone (R09489, EC 1.3.5.3). Catalysed by menaquinone-dependent protoporphyrinogen oxidase: hemG (O2T12_16515). Alternatively: Protoporphyrinogen IX + 3 Acceptor <=> Protoporphyrin + 3 Reduced acceptor (R12605, EC 1.3.99.-). Catalysed by protoporphyrinogen IX oxidase: hemJ (O2T12_20750).
10) Protoporphyrin => Heme. Protoporphyrin + Fe2+ <=> Heme + 2 H+ (R00310, EC 4.98.1.1). Catalysed by protoporphyrin/coproporphyrin ferrochelatase: hemH (O2T12_08030).

[Reaction sequence 12]
1) Chorismate <=> 4-Hydroxybenzoate. 4-Hydroxybenzoate + Pyruvate <=> Chorismate (R01302, EC 4.1.3.40). Catalysed by chorismate lyase: O2T12_25515.
2) 4-Hydroxybenzoate + all-trans-Polyprenyl diphosphate => 4-Hydroxy-3-polyprenylbenzoate. all-trans-Polyprenyl diphosphate + 4-Hydroxybenzoate <=> 4-Hydroxy-3-polyprenylbenzoate + Diphosphate (R05000, EC 2.5.1.39). Catalysed by 4-hydroxybenzoate polyprenyltransferase: ubiA (O2T12_25530).
3) 4-Hydroxy-3-polyprenylbenzoate => 2-Polyprenylphenol. 2-Polyprenylphenol + CO2 <=> 4-Hydroxy-3-polyprenylbenzoate (R04985, EC 4.1.1.98). Catalysed by flavin prenyltransferase: O2T12_06345.
4) 2-Polyprenylphenol => 2-Polyprenyl-6-hydroxyphenol. 2-Polyprenylphenol + NADPH + H+ + Oxygen <=> 2-Polyprenyl-6-hydroxyphenol + NADP+ + H2O (R08768, EC 1.14.13.240). Catalysed by 2-polyprenylphenol 6-hydroxylase: O2T12_05290.
5) 2-Polyprenyl-6-hydroxyphenol => 2-Polyprenyl-6-methoxyphenol. 2-Polyprenyl-6-hydroxyphenol + S-Adenosyl-L-methionine <=> 2-Polyprenyl-6-methoxyphenol + S-Adenosyl-L-homocysteine (R08769, EC 2.1.1.222). Catalysed by 2-polyprenyl-6-hydroxyphenyl methylase / 3-demethylubiquinone-9 3-methyltransferase: ubiG (O2T12_11270).
6) 2-Polyprenyl-6-methoxyphenol => 2-Methoxy-6-all-trans-polyprenyl-1,4-benzoquinol. 2-Polyprenyl-6-methoxyphenol + Oxygen <=> 2-Methoxy-6-all-trans-polyprenyl-1,4-benzoquinol + H2O (R12658, EC 1.14.13.-). Catalysed by 2-octaprenyl-6-methoxyphenol hydroxylase: ubiH (O2T12_05285).
7) 2-Methoxy-6-all-trans-polyprenyl-1,4-benzoquinol => 5-Methoxy-2-methyl-3-(all-trans-polyprenyl)benzene-1,4-diol. S-Adenosyl-L-methionine + 2-Methoxy-6-all-trans-polyprenyl-1,4-benzoquinol <=> S-Adenosyl-L-homocysteine + 5-Methoxy-2-methyl-3-(all-trans-polyprenyl)benzene-1,4-diol (R09737, EC 2.1.1.201). Catalysed by demethylmenaquinone methyltransferase / 2-methoxy-6-polyprenyl-1,4-benzoquinol methylase: ubiE (O2T12_07505).
8) 5-Methoxy-2-methyl-3-(all-trans-polyprenyl)benzene-1,4-diol => 3-Demethylubiquinol. 5-Methoxy-2-methyl-3-(all-trans-polyprenyl)benzene-1,4-diol + Reduced acceptor + Oxygen <=> 3-Demethylubiquinol + Acceptor + H2O (R12067, EC 1.14.99.60). Catalysed by 3-demethoxyubiquinol 3-hydroxylase: O2T12_00385.
9) 3-Demethylubiquinol => Ubiquinol. S-Adenosyl-L-methionine + 3-Demethylubiquinol <=> S-Adenosyl-L-homocysteine + Ubiquinol (R12657, EC 2.1.1.64). Catalysed by 2-polyprenyl-6-hydroxyphenyl methylase / 3-demethylubiquinone-9 3-methyltransferase: ubiG.

[Reaction sequence 13]
1) Chorismate <=> Isochorismate (R01717, EC 5.4.4.2). Catalysed by menaquinone-specific isochorismate synthase: O2T12_16645.
2) Isochorismate => 2-Succinyl-5-enolpyruvyl-6-hydroxy-3-cyclohexene-1-carboxylate. Isochorismate + 2-Oxoglutarate <=> 2-Succinyl-5-enolpyruvyl-6-hydroxy-3-cyclohexene-1-carboxylate + CO2 (R08165, EC 2.2.1.9). Catalysed by 2-succinyl-5-enolpyruvyl-6-hydroxy-3-cyclohexene-1-carboxylate synthase: menD (O2T12_16635).
3) 2-Succinyl-5-enolpyruvyl-6-hydroxy-3-cyclohexene-1-carboxylate => (1R,6R)-6-Hydroxy-2-succinylcyclohexa-2,4-diene-1-carboxylate. 2-Succinyl-5-enolpyruvyl-6-hydroxy-3-cyclohexene-1-carboxylate <=> (1R,6R)-6-Hydroxy-2-succinylcyclohexa-2,4-diene-1-carboxylate + Pyruvate (R08166, EC 4.2.99.20). Catalysed by 2-succinyl-6-hydroxy-2,4-cyclohexadiene-1-carboxylate synthase: menH (O2T12_16630).

The pathway described above: Biosynthesis of cofactors - Endozoicomonas sp. GU-1
KEGG pathway eng01240
Class: Pathway map
